KBase model GCF_001606005.1: D-Glutamine and D-glutamate metabolism
Organism: Brevibacterium linens
3 reactions and 3 genes.
The model file names no subsystems; reactions are grouped by the subsystem or pathway that their identifiers have in BiGG, VMH, KEGG or MetaCyc, so a group may be only a fragment of its pathway.

- ATP + L-Alanine + UDP-MurNAc → ADP + Phosphate + H+ + UDP-N-acetylmuramoyl-L-alanine in the cytosol. UDP-N-acetylmuramate:L-alanine ligase (ADP-forming) (EC 6.3.2.8), encoded by A2T55_RS10630.
- ATP + D-Glutamate + UDP-N-acetylmuramoyl-L-alanine → ADP + Phosphate + H+ + UDP-N-acetylmuramoyl-L-alanyl-D-glutamate in the cytosol. UDP-N-acetylmuramoyl-L-alanine:D-glutamate ligase(ADP-forming) (EC 6.3.2.9), encoded by A2T55_RS10645.
- L-Glutamate ⇌ D-Glutamate in the cytosol. glutamate racemase (EC 5.1.1.3), encoded by A2T55_RS02440.